One subsystem of AGORA2 Pseudomonas aeruginosa 213BR, a genome-scale metabolic model of Pseudomonas aeruginosa 213BR, version 2.01: 184 reactions and 122 genes.
Reactions are grouped by the subsystem they have in other AGORA2 strains.

1. Demand for ATP, Cytosolic
   ATP + H2O → ADP + H+ + phosphate  (cytoplasm)
   MetaNetX MNXR892

2. DNA replication
   → DNA replication  (cytoplasm)
   Genes: IAK_RS0117380 and unknown gene and IAK_RS0118620 and (WP_012613862.1 or IAK_RS0118460) and (IAK_RS0125530 or WP_004347971.1 or WP_003114685.1 or IAK_RS0123800 or WP_019726334.1) and unknown gene and IAK_RS0108205 and IAK_RS0122580 and (IAK_RS0102980 or WP_019725806.1) and unknown gene and IAK_RS0120800 and IAK_RS0118615 and IAK_RS0100010 and (WP_003097268.1 or IAK_RS0100020) and IAK_RS0128270 and IAK_RS0130770 and (IAK_RS0125540 or WP_025981576.1 or IAK_RS0117635) and IAK_RS0128690 and IAK_RS0108190 and IAK_RS0128255 and (WP_003109151.1 or IAK_RS0100005) and IAK_RS0108180 and WP_003158695.1

3. Protein biosynthesis
   → Protein biosynthesis  (cytoplasm)
   Genes: IAK_RS0128085 and (IAK_RS0120600 or IAK_RS0123850) and IAK_RS0115925 and IAK_RS0125120 and IAK_RS0123940 and IAK_RS0123910 and IAK_RS0109555 and IAK_RS0121795 and IAK_RS0127090 and IAK_RS0115920 and IAK_RS0123890 and IAK_RS0123915 and (IAK_RS0120605 or IAK_RS0128685) and IAK_RS0123885 and IAK_RS0123925 and IAK_RS0102990 and IAK_RS0123935 and IAK_RS32080 and IAK_RS0123960 and IAK_RS0100080 and IAK_RS0123825 and IAK_RS0123900 and IAK_RS0123930 and IAK_RS0126140 and IAK_RS0124000 and IAK_RS0123835 and IAK_RS0123920 and IAK_RS0124865 and IAK_RS0115100 and IAK_RS0123840 and IAK_RS0128100 and IAK_RS0125110 and IAK_RS0124005 and IAK_RS0118280 and IAK_RS0126120 and IAK_RS0115940 and IAK_RS0128095 and IAK_RS0123865 and IAK_RS0104660 and IAK_RS0123995 and IAK_RS0120110 and IAK_RS0121325 and (WP_019725667.1 or IAK_RS0100125) and IAK_RS0105245 and IAK_RS0123895 and IAK_RS0126105 and unknown gene and IAK_RS0130095 and IAK_RS0125115 and IAK_RS0123980 and IAK_RS0123955 and IAK_RS0120790 and IAK_RS0128695 and IAK_RS0123870 and IAK_RS0121340 and IAK_RS0123945 and IAK_RS0126145 and IAK_RS0117425 and IAK_RS0122570 and IAK_RS0124860 and IAK_RS0123975 and IAK_RS0130090 and IAK_RS0123880 and IAK_RS0123950 and IAK_RS0121630 and IAK_RS0115930 and IAK_RS0123845 and (IAK_RS0123330 or IAK_RS0103430) and IAK_RS0121100 and IAK_RS0123905 and IAK_RS0124895 and IAK_RS0123875 and IAK_RS0115915 and IAK_RS0120880 and unknown gene and IAK_RS0123860 and IAK_RS0100075

4. RNA transcription
   → RNA transcription  (cytoplasm)
   Genes: IAK_RS0119980 and (WP_003095192.1 or IAK_RS0127110) and (IAK_RS0131445 or WP_003100251.1) and IAK_RS0123830 and (WP_003085035.1 or IAK_RS0102975) and unknown gene and IAK_RS0103995 and IAK_RS0121330 and IAK_RS0123985 and unknown gene and IAK_RS0123990 and IAK_RS0103015 and unknown gene

Boundary reactions, cytoplasm, leaves the system: 4-Hydroxy-benzyl alcohol; 5-deoxyribose; 5-Methylthio-D-ribose; S-Adenosyl-4-methylthio-2-oxobutanoate; Sodium; Biotin; 5-Deoxyadenosine; [ThiS protein].

Boundary reactions, extracellular, both ways: 1,5-Diaminopentane; 2-Hydroxyphenylacetate; (3,4-dihydroxyphenyl)acetate; 3-Hydroxyphenylacetate; 4-Aminobutanoate; 4-hydroxyphenylacetate; 5-Fluorouracil; chenodeoxycholate; Malonate; L-cysteate(1-); Acetate; Acetoacetate; Acetaldehyde; N-acetyl-D-glucosamine; Adenine; Adenosylcobalamin; 2-Oxoglutarate; L-alanine; L-alanyl-L-aspartate; L-alanyl-L-glutamine; L-alanyl-L-glutamate; L-alanylglycine; L-alanyl-L-histidine; L-alanyl-L-leucine; L-alanyl-L-threonine; Allantoin; Arbutin; L-arginine; L-asparagine; L-aspartate; (R)-3-hydroxybutyrate; N(alpha)-Benzyloxycarbonyl-L-leucine; R R 2 3 Butanediol; Butyrate; butanesulfonate; benzoate; Benzamide; calcium(2+); Cob(I)alamin; Cob(II)alamin; Cadmium; L-cysteinylglycine; Choline; Cholate; Citrate; Chloride; Carbon dioxide; Co2+; cytosine; Cu2+; deoxycholic acid; glycochenodeoxycholate; 5,6-Dihydro-5-fluorouracil; 1,4-Dihydroxy-2-naphthoyl-CoA; 2-deoxy-D-ribose; Ethanolamine; ethanesulfonate; Ethanol; formaldehyde; 5-Fluorocytosine; Fe2+; Fe3+; D-Fructose; Fumarate; galactitol; D-Glucosamine; glycocholate; D-glucose; D-gluconate; L-glutamate; Glycine; Glycyl-L-asparagine; Glycyl-L-aspartate; glycine betaine; Glycerol; Glycerol 3-phosphate; Gly-Cys; Glycyl-L-glutamine; Glycyl-L-glutamate; Glycylleucine; Glycyl-L-methionine; Glycylphenylalanine; Glycylproline; Glycyl-L-tyrosine; proton; Water; Hexadecanoate (n-C16:0); hexanesulfonate; Hg2+; L-histidine; Hypoxanthine; L-isoleucine; Isethionic acid; Isobutyrate, 2-Methylpropanoate; Isovalerate, 3-Methylbutanoate; potassium; D-lactate; L-lactate; L-leucine; L-lysine; L-malate; Maltose; D-Mannose; methanol; D-Methionine; L-methionine; L-methionyl-L-alanine; L-methionine-R-sulfoxide; L-Methionine Sulfoxide; magnesium; Mn2+; D-Mannitol; 3-(n-Morpholino)Propanesulfonic Acid; Menaquinone 8; methanesulfonate; Nitrogen; Nitrous oxide; Sodium; Nicotinate; Ammonium; NMN; Nitric oxide; Nitrite; Nitrate; O2; octadecanoate (n-C18:0); Ornithine; oxalate(2-); Lead; L-phenylalanine; Protoheme; hydrogenphosphate; Pimelate; (R)-Pantothenate; Propionate; Diphosphate; L-proline; Putrescine; Pyruvate; R406; R788 (Fostamatinib); D-ribose; Salicin; D-glucitol; L-serine; sulfate; Spermidine; Succinate; Sucrose; sulfoacetate.

Boundary reactions, extracellular, both ways: Taurine; taurocholate; taurochenodeoxycholate; Taurodeoxycholic acid; Thiamin; Toluene; trimethylamine; Trimethylamine N-oxide; Trehalose; L-tryptophan; thiosulfate(2-); tetradecanoate (n-C14:0); L-tyrosine; uracil; Urea; L-valine; Xanthine; Zinc.

Boundary reactions, cytoplasm, both ways: Produced biomass; Peptidoglycan polymer (n-1 subunits); Sulfur; Thiocarboxy-[ThiS protein].

Subsystem: Exchange/demand reaction